Pelagibacter ubique HTCC1062 SEED model (ModelSEED/ProjectNotebooks): Glycine cleavage system
Organism: Candidatus Pelagibacter ubique HTCC1062
3 reactions and 4 genes.

reaction | equation | compartment | EC | gene rule | PMID
S-aminomethyldihydrolipoylprotein:(6S)-tetrahydrofolate | Tetrahydrofolate + S-Aminomethyldihydrolipoylprotein -> NH3 + 5-10-Methylenetetrahydrofolate + Dihydrolipolprotein | cytosol | 2.1.2.10 | peg.152 and peg.153 | -
dihydrolipoylprotein:NAD+ oxidoreductase | NAD + Dihydrolipolprotein <-> NADH + H+ + Lipoylprotein | cytosol | 1.8.1.4 | (peg.153 and peg.154) or (peg.725) | -
glycine:lipoylprotein oxidoreductase (decarboxylating and | Glycine + H+ + Lipoylprotein -> CO2 + S-Aminomethyldihydrolipoylprotein | cytosol | 1.4.4.2 | peg.154 | -